Gut microbiome atlas model msp_0946: Cyanoamino acid metabolism
Organism: Collinsella intestinalis (metagenomic species pangenome msp_0946)
3 reactions.
The model file names no subsystems; reactions are grouped by the subsystem or pathway that their identifiers have in BiGG, VMH, KEGG or MetaCyc, so a group may be only a fragment of its pathway.

1. Formamide amidohydrolase, EC 3.5.1.49
   H2O + Formamide => NH3 + Formate  (cytosol)

2. amygdalin beta-glucosidase, EC 3.2.1.117
   H2O + (R)-Amygdalin => D-Glucose + (R)-Prunasin  (cytosol)

3. (R)-Prunasin beta-D-glucohydrolase, EC 3.2.1.118
   H2O + (R)-Prunasin => D-Glucose + Mandelonitrile  (cytosol)